Squalene and cholesterol synthesis in Enterococcus faecalis HH22
Subsystem of AGORA2 Enterococcus faecalis HH22, a genome-scale metabolic model of Enterococcus faecalis HH22, version 2.01. It holds 5 reactions and 5 genes.

reaction | equation | compartment | EC | gene rule | PMID
Hydroxymethylglutaryl CoA synthase | CoA + H+ + Hydroxymethylglutaryl-CoA <-> Acetoacetyl-CoA + Acetyl-CoA + H2O | cytosol | 2.3.3.10 | UKU_RS12770 | -
Mevalonate Kinase (ATP) Cytosol | ATP + (R)-mevalonate -> (R)-5-phosphonatomevalonate(3-) + ADP + H+ | cytosol | - | UKU_RS10455 | -
Phosphomevalonate Kinase, Cytosol | (R)-5-phosphonatomevalonate(3-) + ATP -> (R)-5-Diphosphomevalonate + ADP | cytosol | - | UKU_RS10445 | -
Diphosphomevalonate Decarboxylase, Cytosol | (R)-5-Diphosphomevalonate + ATP -> ADP + CO2 + Isopentenyl diphosphate + phosphate | cytosol | - | UKU_RS10450 | -
Isopentenyl-Diphosphate D-Isomerase | Isopentenyl diphosphate <-> Dimethylallyl diphosphate | cytosol | 5.3.3.2 | UKU_RS10440 | -

Genes: UKU_RS10450, UKU_RS12770, UKU_RS10440, UKU_RS10455, UKU_RS10445